lipid A-core biosynthesis (E. coli K-12) in an organism or community that the file does not name
Subsystem of output_orthofinder_from_LF82 (PaulineGHG/aucomana), a genome-scale metabolic model of an organism or community that the file does not name. It holds 3 reactions and 3 genes.

1. Lipopolysaccharide heptosyltransferase 1 (RXN0-5118)
   α-D-Kdo-(2→4)-α-D-Kdo-(2→6)-lipid A (E. coli) + ADP-L-glycero-β-D-manno-heptose → heptosyl-Kdo2-lipid A + ADP + H+  (cytosol)
   Genes: SF3661

2. adP-heptose--LPS heptosyltransferase 2 (RXN0-5061)
   heptosyl-Kdo2-lipid A + ADP-L-glycero-β-D-manno-heptose → H+ + (heptosyl)2-Kdo2-lipid A + ADP  (cytosol)
   Genes: SF3660

3. Lipopolysaccharide1,2-glucosyltransferase (EC 2 4158) (RXN0-5126)
   UDP-α-D-glucose + galactosyl-(glucosyl)2-(heptosyl)3-Kdo2-lipid A-bisphosphate → galactosyl-(glucosyl)3-(heptosyl)3-Kdo2-lipid A-bisphosphate + UDP + H+  (cytosol)
   Genes: SF3664